Ascorbate and aldarate metabolism in an organism or community that the file does not name
Subsystem of tarmodel019D (hongzhonglu/AlphaGEM), a genome-scale metabolic model of an organism or community that the file does not name. It holds 8 reactions and 5 genes.
The model file names no subsystems; reactions are grouped by the subsystem or pathway that their identifiers have in BiGG, VMH, KEGG or MetaCyc, so a group may be only a fragment of its pathway.

1. L-arabinolactonase (ARABLAC), EC 3.1.1.15
   L-arabinono-1,4-lactone + H2O -> L-arabinonate + H+  (cytosol)
   Genes: 3_3909

2. L-arabinonate dehydratase;L-arabonate dehydratase (ARABDH), EC 4.2.1.25
   L-arabinonate -> 2-dehydro-3-deoxy-L-arabinonate + H2O  (cytosol)
   Genes: 3_782

3. L-galactose dehydrogenase (GALACDH), EC 1.1.1.316
   L-Galactopyranose + NAD+ -> L-galactono-1,4-lactone + H+ + NADH  (cytosol)
   Genes: 3_1721

4. L-gulono-gamma-lactone oxidase;gulonolactone (L-) oxidase (GGLACOX)
   L-gulono-1,4-lactone + O2 -> Hydrogen peroxide + L-xylo-hex-3-ulono-1,4-lactone  (cytosol)
   Genes: 3_2688

5. RXN-8784 (ASCISOs)
   L-xylo-hex-3-ulono-1,4-lactone -> L-ascorbate + H+  (cytosol)
   Genes: 3_2688

6. L-ascorbate oxidase (cytochrome) (ASCOROX)
   L-ascorbate + 2 Ferricytochrome c -> L-dehydro-ascorbate + 2 Ferrocytochrome c + H+  (cytosol)

7. D-glucarate hydro-lyase (GLCRD2), EC 4.2.1.40
   D-Glucarate -> 2-Dehydro-3-deoxy-D-glucarate + H2O  (cytosol)
   Genes: 3_2890 or 3_2890

8. gluconolactonase (GLNLASE), EC 3.1.1.17
   L-gulono-1,4-lactone + H2O -> L-gulonate + H+  (cytosol)
   Genes: 3_3909